One subsystem of SRR9220442.asm1 (Gibbons-Lab/2021_microbiome_course_data), a genome-scale metabolic model of an organism or community that the file does not name: 7 reactions and 13 genes.
The model file names no subsystems; reactions are grouped by the subsystem or pathway that their identifiers have in BiGG, VMH, KEGG or MetaCyc, so a group may be only a fragment of its pathway.

reaction | equation | compartment | EC | gene rule | PMID
UDP N acetylglucosamine diphosphorylase | N-Acetyl-D-glucosamine 1-phosphate + H+ + UTP ⇌ Diphosphate + UDP-N-acetyl-D-galactosamine | cytosol | 2.7.7.23 | k141_17_358 | -
Glutamine synthetase | ATP + L-Glutamate + Ammonium → ADP + L-Glutamine + H+ + Phosphate | cytosol | 6.3.1.2 | k141_11_154 or k141_17_531 | -
Glutaminase | L-Glutamine + H2O → L-Glutamate + Ammonium | cytosol | 1.4.1.13, 1.4.7.1, 3.5.1.2, 3.5.1.38, 4.3.3.6, 6.3.4.2, 6.3.5.2, 6.3.5.4, 6.3.5.5 | k141_17_250 or k141_17_322 or k141_17_79 or k141_17_80 or (k141_14_100 and k141_14_101) | -
Glutamate dehydrogenase  NAD | L-Glutamate + H2O + NAD+ ⇌ 2-Oxoglutarate + H+ + NADH + Ammonium | cytosol | 1.4.1.2, 1.4.1.3, 1.4.1.4 | k141_18_31 | -
Glutamate dehydrogenase (NADP) | L-Glutamate + H2O + NADP+ ⇌ 2-Oxoglutarate + H+ + NADPH + Ammonium | cytosol | 1.4.1.13, 1.4.1.3, 1.4.1.4 | k141_18_31 or (k141_17_321 and k141_18_69) | -
Glutamate synthase  NADH2 | 2-Oxoglutarate + L-Glutamine + H+ + NADH → 2 L-Glutamate + NAD+ | cytosol | 1.4.1.14 | k141_10_13 or k141_17_321 or k141_17_322 or (k141_17_321 and k141_17_322) | -
Glutamate synthase (NADPH) | 2-Oxoglutarate + L-Glutamine + H+ + NADPH → 2 L-Glutamate + NADP+ | cytosol | 1.4.1.13 | k141_10_13 or k141_17_321 or k141_17_322 or (k141_17_321 and k141_17_322) or (k141_17_321 and k141_18_69) | -

Subsystem: Glutamate metabolism